Path2Models BMID000000140692: Riboflavin metabolism
Organism: Ignicoccus hospitalis (strain KIN4/I / DSM 18386 / JCM 14125)
11 reactions and 12 genes.
The model assigns no subsystems; reactions are grouped by the KEGG pathway of their KEGG reaction, so a group may be only a fragment of its pathway. Arrows are two-way because the pipeline did not curate directions.

reaction | equation | compartment | EC | gene rule | PMID
CTP:riboflavin 5'-phosphotransferase | H(+) + CDP + flavin mononucleotide <=> riboflavin + CTP(3-) | intracellular | 2.7.1.161 | IGNI_RS02830 [Igni_0547] | -
6,7-Dimethyl-8-(1-D-ribityl)lumazine:6,7-dimethyl-8-(1-D-ribityl)lumazine 2,3-butanediyltransferase | H(+) + riboflavin + 5-amino-6-(D-ribitylamino)uracil <=> H(+) + 2 6,7-dimethyl-8-(1-D-ribityl)lumazine | intracellular | 2.5.1.9 | ribC [Igni_1334] or MetaCyc_GHYN_1375_MONOMER or MetaCyc_GHYN_962_MONOMER | -
5-amino-6-(D-ribitylamino)uracil butanedionetransferase | H(+) + 6,7-dimethyl-8-(1-D-ribityl)lumazine + 2 H2O + phosphate <=> H(+) + 1-deoxy-L-glycero-tetrulose 4-phosphate + 5-amino-6-(D-ribitylamino)uracil | intracellular | 2.5.1.78, 2.5.1.9 | ribH [Igni_0936] | -
D-ribulose 5-phosphate formate-lyase (L-3,4-dihydroxybutan-2-one 4-phosphate-forming) | H(+) + 1-deoxy-L-glycero-tetrulose 4-phosphate + formate <=> D-ribulose 5-phosphate(2-) | intracellular | 4.1.99.12 | IGNI_RS02180 [Igni_0421] or MetaCyc_GHYN_435_MONOMER | -
ATP:riboflavin 5'-phosphotransferase | H(+) + flavin mononucleotide + ADP <=> riboflavin + ATP | intracellular | 2.7.1.26 | IGNI_RS02830 [Igni_0547] | -
GTP 8,9-hydrolase (phosphate-forming) | 3 H2O + GTP <=> 2 H(+) + 2-amino-5-formylamino-6-(1-D-ribosylamino)pyrimidin-4(3H)-one 5'-phosphate + 2 phosphate | intracellular | 3.5.4.29 | IGNI_RS06990 [Igni_1352] | -
ATP:FMN adenylyltransferase | H(+) + ATP + flavin mononucleotide <=> diphosphate(3-) + FAD | intracellular | 2.7.7.2 | IGNI_RS05355 [Igni_1040] | -
GTP 7,8-8,9-dihydrolase (diphosphate-forming) | 3 H2O + GTP <=> 2 H(+) + diphosphate(3-) + formate + 2,5-diamino-4-hydroxy-6-(5-phosphonatoribosylamino)pyrimidine(3-) | intracellular | 3.5.4.25 | MetaCyc_GHYN_1394_MONOMER | -
2,5-diamino-6-(5-phospho-D-ribitylamino)pyrimidin-4(3H)-one:NAD+ 1'-oxidoreductase | H(+) + NADH(2-) + 2,5-diamino-4-hydroxy-6-(5-phosphonatoribosylamino)pyrimidine(3-) <=> 2,5-diamino-6-(1-D-ribitylamino)pyrimidin-4(3H)-one 5'-phosphate + NAD(+) | intracellular | 1.1.1.302 | IGNI_RS04915 [Igni_0956] | -
2,5-diamino-6-(5-phospho-D-ribitylamino)pyrimidin-4(3H)-one:NADP+ 1'-oxidoreductase | H(+) + NADPH + 2,5-diamino-4-hydroxy-6-(5-phosphonatoribosylamino)pyrimidine(3-) <=> 2,5-diamino-6-(1-D-ribitylamino)pyrimidin-4(3H)-one 5'-phosphate + NADP(+) | intracellular | 1.1.1.302 | IGNI_RS04915 [Igni_0956] | -
FMNH2:NADP+ oxidoreductase | 2 H(+) + flavin mononucleotide + NADPH <=> FMNH2 + NADP(+) | intracellular | 1.5.1.-, 1.5.1.29, 1.5.1.38, 1.5.1.39 | MetaCyc_GHYN_641_MONOMER | -

Genes: IGNI_RS02180, MetaCyc_GHYN_435_MONOMER, ribH, ribC, MetaCyc_GHYN_1375_MONOMER, MetaCyc_GHYN_962_MONOMER, IGNI_RS02830, IGNI_RS04915, IGNI_RS06990, IGNI_RS05355, MetaCyc_GHYN_641_MONOMER, MetaCyc_GHYN_1394_MONOMER